IJN1463EXP_duplicated (brsynth/damn_library): itaconate biosynthesis I
Organism: Pseudomonas putida KT2440
1 reaction.
The model file names no subsystems; reactions are grouped by the subsystem or pathway that their identifiers have in BiGG, VMH, KEGG or MetaCyc, so a group may be only a fragment of its pathway.

Boundary reactions, extracellular space, leaves the system: Cis-Aconitate.